# Nucleotide metabolism - Bathymodiolus thermophilus thioautotrophic gill symbiont
KEGG pathway bthg01232
Organism: Bathymodiolus thermophilus thioautotrophic gill symbiont (Prokaryotes > Bacteria > other Gammaproteobacteria > unclassified Gammaproteobacteria)
Derived from the reference map by orthology, which does not show that the pathway is active here.
Class: Pathway map

Guanine ribonucleotide biosynthesis, IMP => GDP,GTP (module M00050, partly present):
(1) IMP => Xanthosine 5'-phosphate. IMP + NAD+ + H2O <=> Xanthosine 5'-phosphate + NADH + H+ (R01130, EC 1.1.1.205). Catalysed by IMP dehydrogenase: MS2017_1147.
(2) Xanthosine 5'-phosphate => GMP. ATP + Xanthosine 5'-phosphate + Ammonia <=> AMP + Diphosphate + GMP (R01230, EC 6.3.5.2). Catalysed by GMP synthase (glutamine-hydrolysing): MS2017_0332. Alternatively: ATP + Xanthosine 5'-phosphate + L-Glutamine + H2O <=> AMP + Diphosphate + GMP + L-Glutamate (R01231, EC 6.3.5.2). Catalysed by GMP synthase (glutamine-hydrolysing): MS2017_0332.
(3) GMP <=> GDP. ATP + GMP <=> ADP + GDP (R00332, EC 2.7.4.8). Catalysed by guanylate kinase: MS2017_1010.
(4) GDP <=> GTP. Reaction R00330. No gene is listed for this step.

Deoxyribonucleotide biosynthesis, ADP/GDP/CDP/UDP => dATP/dGTP/dCTP/dUTP (module M00053, partly present):
(1) ADP => dADP. dADP + Thioredoxin disulfide + H2O <=> Thioredoxin + ADP (R02017, EC 1.17.4.1). Catalysed by ribonucleoside-diphosphate reductase alpha chain: MS2017_1053; ribonucleoside-diphosphate reductase beta chain: MS2017_1050.
(2) dADP <=> dATP. Reaction R01137. No gene is listed for this step.
(3) New starting compound: GDP => dGDP. dGDP + Thioredoxin disulfide + H2O <=> GDP + Thioredoxin (R02019, EC 1.17.4.1). Catalysed by ribonucleoside-diphosphate reductase alpha chain: MS2017_1053; ribonucleoside-diphosphate reductase beta chain: MS2017_1050.
(4) dGDP <=> dGTP. Reaction R01857. No gene is listed for this step.
(5) New starting compound: CDP => dCDP. dCDP + Thioredoxin disulfide + H2O <=> Thioredoxin + CDP (R02024, EC 1.17.4.1). Catalysed by ribonucleoside-diphosphate reductase alpha chain: MS2017_1053; ribonucleoside-diphosphate reductase beta chain: MS2017_1050.
(6) dCDP <=> dCTP. Reaction R02326. No gene is listed for this step.
(7) New starting compound: UDP <=> dUDP. dUDP + Thioredoxin disulfide + H2O <=> Thioredoxin + UDP (R02018, EC 1.17.4.1). Catalysed by ribonucleoside-diphosphate reductase alpha chain: MS2017_1053; ribonucleoside-diphosphate reductase beta chain: MS2017_1050.
(8) dUDP <=> dUTP. Reaction R02331. No gene is listed for this step.

Adenine ribonucleotide degradation, AMP => Urate (module M00958, partly present):
(1) AMP => IMP. Reaction R00181. No gene is listed for this step.
(2) IMP => Inosine. IMP + H2O <=> Inosine + Orthophosphate (R01126, EC 3.1.3.5, 3.1.3.-). Catalysed by 5'-nucleotidase: MS2017_0712; 5'/3'-nucleotidase: MS2017_0339; GMP/IMP 5'-nucleotidase: MS2017_2009.
(3) From the substrate of step 1: AMP => Adenosine. AMP + H2O <=> Adenosine + Orthophosphate (R00183, EC 3.1.3.5). Catalysed by 5'-nucleotidase: MS2017_0712; 5'/3'-nucleotidase: MS2017_0339.
(4) Adenosine => Inosine. Adenosine + H2O <=> Inosine + Ammonia (R01560, EC 3.5.4.4). Catalysed by purine-nucleoside/S-methyl-5'-thioadenosine phosphorylase / adenosine deaminase: MS2017_1584.
(5) Inosine <=> Hypoxanthine. Inosine + Orthophosphate <=> Hypoxanthine + alpha-D-Ribose 1-phosphate (R01863, EC 2.4.2.1). Catalysed by purine-nucleoside/S-methyl-5'-thioadenosine phosphorylase / adenosine deaminase: MS2017_1584.
(6) Hypoxanthine => Xanthine. Reaction R01768 or R01769. No gene is listed for this step.
(7) Xanthine => Urate. Reaction R02103 or R02107. No gene is listed for this step.

Adenine ribonucleotide biosynthesis, IMP => ADP,ATP (module M00049, partly present):
(1) IMP => N6-(1,2-Dicarboxyethyl)-AMP. GTP + IMP + L-Aspartate <=> GDP + Orthophosphate + N6-(1,2-Dicarboxyethyl)-AMP (R01135, EC 6.3.4.4). Catalysed by adenylosuccinate synthase: MS2017_1228.
(2) N6-(1,2-Dicarboxyethyl)-AMP => AMP. N6-(1,2-Dicarboxyethyl)-AMP <=> Fumarate + AMP (R01083, EC 4.3.2.2). Catalysed by adenylosuccinate lyase: MS2017_0183.
(3) AMP <=> ADP. ATP + AMP <=> 2 ADP (R00127, EC 2.7.4.3). Catalysed by adenylate kinase: MS2017_0098.
(4) ADP <=> ATP. Reaction R00331. No gene is listed for this step.

Pyrimidine ribonucleotide biosynthesis, UMP => UDP/UTP,CDP/CTP (module M00052, partly present):
(1) UMP <=> UDP. ATP + UMP <=> ADP + UDP (R00158, EC 2.7.4.22). Catalysed by uridylate kinase: MS2017_0389.
(2) UDP <=> UTP. Reaction R00156. No gene is listed for this step.
(3) UTP => CTP. ATP + UTP + Ammonia <=> ADP + Orthophosphate + CTP (R00571, EC 6.3.4.2). Catalysed by CTP synthase: MS2017_0703. Alternatively: ATP + UTP + L-Glutamine + H2O <=> ADP + Orthophosphate + CTP + L-Glutamate (R00573, EC 6.3.4.2). Catalysed by CTP synthase: MS2017_0703.
(4) CTP <=> CDP. Reaction R00570. No gene is listed for this step.

Pyrimidine deoxyribonucleotide biosynthesis, UDP => dTTP (module M00938, partly present):
(1) UDP <=> dUDP. Reaction R02018 (MS2017_1053, MS2017_1050), as in step 7 of module M00053.
(2) dUDP <=> dUTP. Reaction R02331. No gene is listed for this step.
(3) dUTP => dUMP. Reaction R02100. No gene is listed for this step.
(4) dUMP => dTMP. dUMP + 5,10-Methylenetetrahydrofolate <=> Dihydrofolate + dTMP (R02101, EC 2.1.1.45). Catalysed by thymidylate synthase: MS2017_0933.
(5) dTMP => dTDP. ATP + dTMP <=> ADP + dTDP (R02094, EC 2.7.4.9). Catalysed by dTMP kinase: MS2017_1792.
(6) dTDP <=> dTTP. Reaction R02093. No gene is listed for this step.

Guanine ribonucleotide degradation, GMP => Urate (module M00959, partly present):
(1) GMP => Guanosine. GMP + H2O <=> Guanosine + Orthophosphate (R01227, EC 3.1.3.5, 3.1.3.-). Catalysed by 5'-nucleotidase: MS2017_0712; 5'/3'-nucleotidase: MS2017_0339; GMP/IMP 5'-nucleotidase: MS2017_2009.
(2) Guanosine <=> Guanine. Guanosine + Orthophosphate <=> Guanine + alpha-D-Ribose 1-phosphate (R02147, EC 2.4.2.1). Catalysed by purine-nucleoside/S-methyl-5'-thioadenosine phosphorylase / adenosine deaminase: MS2017_1584.
(3) Guanine => Xanthine. Reaction R01676. No gene is listed for this step.
(4) Xanthine => Urate. Reaction R02103 or R02107. No gene is listed for this step.

Further reactions:
* dGMP => Deoxyguanosine. dGMP + H2O <=> Deoxyguanosine + Orthophosphate (R01968, EC 3.1.3.5). Catalysed by 5'-nucleotidase: MS2017_0712; 5'/3'-nucleotidase: MS2017_0339.
* dGMP <=> dGDP. ATP + dGMP <=> ADP + dGDP (R02090, EC 2.7.4.8). Catalysed by guanylate kinase: MS2017_1010.
* UMP => Uridine. UMP + H2O <=> Uridine + Orthophosphate (R00963, EC 3.1.3.5). Catalysed by 5'-nucleotidase: MS2017_0712; 5'/3'-nucleotidase: MS2017_0339.
* CMP => Cytidine. CMP + H2O <=> Cytidine + Orthophosphate (R00511, EC 3.1.3.5). Catalysed by 5'-nucleotidase: MS2017_0712; 5'/3'-nucleotidase: MS2017_0339.
* CMP <=> CDP. ATP + CMP <=> ADP + CDP (R00512, EC 2.7.4.25). Catalysed by CMP/dCMP kinase: MS2017_0794.
* Cytidine => Uridine. Cytidine + H2O <=> Uridine + Ammonia (R01878, EC 3.5.4.5). Catalysed by cytidine deaminase: MS2017_0879.
* dCMP => dUMP. dCMP + H2O <=> dUMP + Ammonia (R01663, EC 3.5.4.12). Catalysed by dCMP deaminase: MS2017_1643.
* dUMP => dUDP. ATP + dUMP <=> ADP + dUDP (R02098, EC 2.7.4.9). Catalysed by dTMP kinase: MS2017_1792.
* dUMP => Deoxyuridine. dUMP + H2O <=> Deoxyuridine + Orthophosphate (R02102, EC 3.1.3.5). Catalysed by 5'-nucleotidase: MS2017_0712; 5'/3'-nucleotidase: MS2017_0339.
* dCMP => Deoxycytidine. dCMP + H2O <=> Deoxycytidine + Orthophosphate (R01664, EC 3.1.3.5). Catalysed by 5'-nucleotidase: MS2017_0712; 5'/3'-nucleotidase: MS2017_0339.
* dCMP <=> dCDP. ATP + dCMP <=> ADP + dCDP (R01665, EC 2.7.4.25). Catalysed by CMP/dCMP kinase: MS2017_0794.
* Deoxycytidine => Deoxyuridine. Deoxycytidine + H2O <=> Deoxyuridine + Ammonia (R02485, EC 3.5.4.5). Catalysed by cytidine deaminase: MS2017_0879.
* dTMP => Thymidine. dTMP + H2O <=> Thymidine + Orthophosphate (R01569, EC 3.1.3.5). Catalysed by 5'-nucleotidase: MS2017_0712; 5'/3'-nucleotidase: MS2017_0339.
* Adenosine <=> AMP. ATP + Adenosine <=> ADP + AMP (R00185, EC 2.7.1.20). Catalysed by adenosine kinase: MS2017_2180.
* Adenosine <=> Adenine. Adenosine + Orthophosphate <=> Adenine + alpha-D-Ribose 1-phosphate (R01561, EC 2.4.2.1). Catalysed by purine-nucleoside/S-methyl-5'-thioadenosine phosphorylase / adenosine deaminase: MS2017_1584.
* Xanthosine 5'-phosphate => Xanthosine. Xanthosine 5'-phosphate + H2O <=> Xanthosine + Orthophosphate (R02719, EC 3.1.3.5). Catalysed by 5'-nucleotidase: MS2017_0712; 5'/3'-nucleotidase: MS2017_0339.
* XTP => Xanthosine 5'-phosphate. XTP + H2O <=> Xanthosine 5'-phosphate + Diphosphate (R02720, EC 3.6.1.66). Catalysed by XTP/dITP diphosphohydrolase: MS2017_1781.
* dITP => 2'-Deoxyinosine 5'-phosphate. dITP + H2O <=> 2'-Deoxyinosine 5'-phosphate + Diphosphate (R03531, EC 3.6.1.66). Catalysed by XTP/dITP diphosphohydrolase: MS2017_1781.
* 2'-Deoxyinosine 5'-phosphate => Deoxyinosine. 2'-Deoxyinosine 5'-phosphate + H2O <=> Deoxyinosine + Orthophosphate (R12958, EC 3.1.3.5). Catalysed by 5'-nucleotidase: MS2017_0712; 5'/3'-nucleotidase: MS2017_0339.
* dAMP <=> dADP. ATP + dAMP <=> ADP + dADP (R01547, EC 2.7.4.3). Catalysed by adenylate kinase: MS2017_0098.
* dAMP => Deoxyadenosine. dAMP + H2O <=> Deoxyadenosine + Orthophosphate (R02088, EC 3.1.3.5). Catalysed by 5'-nucleotidase: MS2017_0712; 5'/3'-nucleotidase: MS2017_0339.
